cob(II)yrinate a,c-diamide biosynthesis I (early cobalt insertion) in an organism or community that the file does not name
Subsystem of Generated by homology with MetaCyc database (JunGeng/Microbiota-D3), a genome-scale metabolic model of an organism or community that the file does not name. It holds 11 reactions and 9 genes.

- cobalt-precorrin-8 → cobyrinate + H+ in the system. cobalt-precorrin-8 methylmutase (EC 5.4.99.60), encoded by WP_004845519.1.
- cobalt-precorrin-3 + S-Adenosyl-L-methionine → S-adenosyl-L-homocysteine + cobalt-precorrin-4 in the system. cobalt-precorrin-3 (C17)-methyltransferase;cobalt-precorrin 3 methyltransferase, encoded by WP_004845498.1.
- cobalt-precorrin-4 + S-Adenosyl-L-methionine → S-adenosyl-L-homocysteine + cobalt-precorrin-5A + H+ in the system. cobalt precorrin-4 (C11)-methyltransferase (EC 2.1.1.271), encoded by WP_004845497.1. PMID 9665173.
- cobalt-precorrin-5A + H2O → acetaldehyde + cobalt-precorrin-5B + H+ in the system. cobalt-precorrin 5A hydrolase (EC 3.7.1.12), encoded by WP_004845361.1.
- cobalt-precorrin-5B + S-Adenosyl-L-methionine → S-adenosyl-L-homocysteine + cobalt-precorrin-6A in the system. cobalt-precorrin-5B (C1)-methyltransferase (EC 2.1.1.195), encoded by WP_004845493.1.
- cobalt-precorrin-6A + NADH → cobalt-precorrin-6B + NAD+ in the system. cobalt-precorrin-6A reductase (EC 1.3.1.106), encoded by WP_009242397.1.
- cobalt-precorrin-6B + H+ + S-Adenosyl-L-methionine → S-adenosyl-L-homocysteine + CO2 + cobalt-precorrin-7 in the system. cobalt-precorrin-6B (C15)-methyltransferase [decarboxylating] (EC 2.1.1.196), encoded by WP_004845500.1.
- S-Adenosyl-L-methionine + uroporphyrinogen-III → S-adenosyl-L-homocysteine + precorrin-1 + H+ in the system. uroporphyrinogen-III C-methyltransferase;uroporphyrin-III (C2)-methyltransferase;S-adenosyl-L-methionine:uroporphyrinogen-III C-methyltransferase;uroporphyrinogen-III (C2)-methyltransferase, encoded by WP_004845508.1.
- precorrin-1 + S-Adenosyl-L-methionine → S-adenosyl-L-homocysteine + precorrin-2 in the system. uroporphyrinogen-III (C7)-methyltransferase;uroporphyrin-III (C7)-methyltransferase;precorrin-1 C-methyltransferase;S-adenosyl-L-methionine:precorrin-1 C-methyltransferase, encoded by WP_004845508.1.
- precorrin-2 + NAD+ → NADH + 2 H+ + sirohydrochlorin in the system. precorrin-2 dehydrogenase (EC 1.3.1.76), encoded by WP_004845508.1.
- Co2+ + sirohydrochlorin → cobalt-sirohydrochlorin + 2 H+ in the system. sirohydrochlorin cobaltochelatase (EC 4.99.1.3), encoded by WP_004845491.1.